Cardiolipin Biosynthesis CL(a-13:0/i-15:0/18:2(9Z,11Z)/i-14:0) (SMP0046230, PW047136)

Organism: Homo sapiens
Category: Disease

Description:
Cardiolipin (CL) is an important component of the inner mitochondrial membrane where it constitutes about 20% of the total lipid composition. It is essential for the optimal function of numerous enzymes that are involved in mitochondrial energy metabolism. (Wikipedia) Cardiolipin biosynthesis occurs mainly in the mitochondria, but there also exists an alternative synthesis route for CDP-diacylglycerol that takes place in the endoplasmic reticulum. This second route may supplement this pathway. All membrane-localized enzymes are coloured dark green in the image. First, dihydroxyacetone phosphate (or glycerone phosphate) from glycolysis is used by the cytosolic enzyme glycerol-3-phosphate dehydrogenase [NAD(+)] to synthesize sn-glycerol 3-phosphate. Second, the mitochondrial outer membrane enzyme glycerol-3-phosphate acyltransferase esterifies an acyl-group to the sn-1 position of sn-glycerol 3-phosphate to form 1-acyl-sn-glycerol 3-phosphate (lysophosphatidic acid or LPA). Third, the enzyme 1-acyl-sn-glycerol-3-phosphate acyltransferase converts LPA into phosphatidic acid (PA or 1,2-diacyl-sn-glycerol 3-phosphate) by esterifying an acyl-group to the sn-2 position of the glycerol backbone. PA is then transferred to the inner mitochondrial membrane to continue cardiolipin synthesis. Fourth, magnesium-dependent phosphatidate cytidylyltransferase catalyzes the conversion of PA into CDP-diacylglycerol. Fifth, CDP-diacylglycerol--glycerol-3-phosphate 3-phosphatidyltransferase synthesizes phosphatidylglycerophosphate (PGP). Sixth, phosphatidylglycerophosphatase and protein-tyrosine phosphatase dephosphorylates PGP to form phosphatidylglycerol (PG). Last, cardiolipin synthase catalyzes the synthesis of cardiolipin by transferring a phosphatidyl group from a second CDP-diacylglycerol to PG. It requires a divalent metal cation cofactor. Newly synthesized cardiolipins undergo remodeling, a process carried out by the enzyme tafazzin. A mutated tafazzin gene disrupts this post-synthetic remodeling and causes Barth syndrome (BTHS), an X-linked human disease (PMID: 16973164). BTHS patients seem to lack acyl specificity and consequently, many potential cardiolipin species can exist (PMID: 16226238).

Proteins:
Phosphatidate cytidylyltransferase 2 (CDS2, O95674); Cardiolipin synthase (CRLS1, Q9UJA2); CDP-diacylglycerol--glycerol-3-phosphate 3-phosphatidyltransferase, mitochondrial (PGS1, Q32NB8); Glycerol-3-phosphate acyltransferase 1, mitochondrial (GPAM, Q9HCL2); Glycerol-3-phosphate dehydrogenase [NAD(+)], cytoplasmic (GPD1, P21695); Phosphatidylglycerophosphatase and protein-tyrosine phosphatase 1 (PTPMT1, Q8WUK0); 1-acyl-sn-glycerol-3-phosphate acyltransferase epsilon (AGPAT5, Q9NUQ2)

Metabolites:
Anteisotridecanoyl-CoA; CDP-DG(18:2(9Z,11Z)/i-14:0); CDP-DG(a-13:0/i-15:0); CL(a-13:0/i-15:0/18:2(9Z,11Z)/i-14:0); Coenzyme A; Cytidine monophosphate; Cytidine triphosphate; Dihydroxyacetone phosphate; Glycerol 3-phosphate; Hydrogen Ion; Isopentadecanoyl-CoA; LPA(a-13:0/0:0); NAD; NADH; PA(a-13:0/i-15:0); PG(a-13:0/i-15:0); PGP(a-13:0/i-15:0); Phosphate; Pyrophosphate; Water

Reactions and transport:
1. NADH + Dihydroxyacetone phosphate + Hydrogen Ion => NAD + Glycerol 3-phosphate; catalyst: Glycerol-3-phosphate dehydrogenase [NAD(+)], cytoplasmic (GPD1)
2. Anteisotridecanoyl-CoA + Glycerol 3-phosphate => Coenzyme A + LPA(a-13:0/0:0); catalyst: Glycerol-3-phosphate acyltransferase 1, mitochondrial (GPAM)
3. Isopentadecanoyl-CoA + LPA(a-13:0/0:0) => Coenzyme A + PA(a-13:0/i-15:0); catalyst: 1-acyl-sn-glycerol-3-phosphate acyltransferase epsilon (AGPAT5)
4. Cytidine triphosphate + PA(a-13:0/i-15:0) => CDP-DG(a-13:0/i-15:0) + Pyrophosphate; catalyst: Phosphatidate cytidylyltransferase 2 (CDS2); EC 2.7.7.41
5. CDP-DG(a-13:0/i-15:0) + Glycerol 3-phosphate => Cytidine monophosphate + PGP(a-13:0/i-15:0); catalyst: CDP-diacylglycerol--glycerol-3-phosphate 3-phosphatidyltransferase, mitochondrial (PGS1); EC 2.7.8.5
6. Water + PGP(a-13:0/i-15:0) => PG(a-13:0/i-15:0) + Phosphate; catalyst: Phosphatidylglycerophosphatase and protein-tyrosine phosphatase 1 (PTPMT1)
7. CDP-DG(18:2(9Z,11Z)/i-14:0) + PG(a-13:0/i-15:0) => CL(a-13:0/i-15:0/18:2(9Z,11Z)/i-14:0) + Cytidine monophosphate; catalyst: Cardiolipin synthase (CRLS1)

Linked pathways:
Glycolysis via Dihydroxyacetone phosphate

References:
PMID 16678169, PMID 21173190, PMID 22409430, PMID 18238778, PMID 16460752, PMID 24549054, PMID 7772607, PMID 14702039, PMID 17974005